One subsystem of AGORA2 Klebsiella pneumoniae UHKPC32, a genome-scale metabolic model of Klebsiella pneumoniae UHKPC32, version 2.01: 5 reactions and 7 genes.
Reactions are grouped by the subsystem they have in other AGORA2 strains.

reaction | equation | compartment | EC | gene rule | PMID
GD1b synthase | CMP-N-acetyl-beta-neuraminate(2-) + ganglioside GM1 ⇌ CMP + GD1b + H+ | cytoplasm | - | HK48_RS12070 or WP_004144656.1 | -
GD2 synthase | N-Acetyl-D-galactosaminyl-1,4-beta-N-acetylneuraminyl-2,3-alpha-D- galactosyl-1,4-beta-D-glucosylceramide + CMP-N-acetyl-beta-neuraminate(2-) ⇌ CMP + GD2 + H+ | cytoplasm | - | HK48_RS12070 or WP_004144656.1 | -
GQ1 synthase | CMP-N-acetyl-beta-neuraminate(2-) + GT1a ⇌ CMP + GQ1 + H+ | cytoplasm | - | WP_004144656.1 or HK48_RS12070 | -
GT1b synthase | CMP-N-acetyl-beta-neuraminate(2-) + N-acetylneuraminosyl-D-galactosyl-N-acetyl-D-galactosaminyl-(N-acetylneuraminosyl)-D-galactosyl-D-glucosylceramide dianion ⇌ CMP + GT1b + H+ | cytoplasm | - | WP_004144656.1 or HK48_RS12070 | -
Sialidase, Cytosol (Neu2) | GT1b + H2O → N-acetylneuraminate + GD1b | cytoplasm | - | HK48_RS0127835 or WP_002912825.1 or WP_004151964.1 or HK48_RS16110 or HK48_RS16705 | -

Subsystem: O-glycan degradation